Tryptophan metabolism in Saccharomyces cerevisiae S288C
Subsystem of The Consensus Genome-Scale Metabolic Model of Yeast (cltorrealba/DC_dFBA_Zenteno), a genome-scale metabolic model of Saccharomyces cerevisiae S288C. It holds 21 reactions and 16 genes.

reaction | equation | compartment | EC | gene rule | PMID
aldehyde dehydrogenase (indole-3-acetaldehyde, NAD) | H2O + indol-3-ylacetaldehyde + NAD -> 2 H+ + indole-3-acetate + NADH | mitochondrion | 1.2.1.5 | ALD4 [YOR374W] | -
aldehyde dehydrogenase (indole-3-acetaldehyde, NADP) | H2O + indol-3-ylacetaldehyde + NADP(+) -> 2 H+ + indole-3-acetate + NADPH | mitochondrion | 1.2.1.5 | ALD5 [YER073W] or ALD4 [YOR374W] | 9675847
indole-3-pyruvate decarboxylase | H+ + indole-3-pyruvate -> CO2 + indol-3-ylacetaldehyde | cytoplasm | 4.1.1.-, 4.1.1.1, 4.1.1.43, 4.1.1.74 | PDC6 [YGR087C] or PDC1 [YLR044C] or PDC5 [YLR134W] | 12902239
aldehyde dehydrogenase (indole-3-acetaldehyde, NADP) | H2O + indol-3-ylacetaldehyde + NADP(+) -> 2 H+ + indole-3-acetate + NADPH | cytoplasm | 1.2.1.4 | ALD6 [YPL061W] | -
Indole-3-acetaldehyde:NAD+ oxidoreductase | H2O + indol-3-ylacetaldehyde + NAD -> 2 H+ + indole-3-acetate + NADH | cytoplasm | 1.2.1.3 | HFD1 [YMR110C] | -
L-tryptophan:oxygen 2,3-oxidoreductase (decyclizing) | L-tryptophan + oxygen -> N-formyl-L-kynurenine | cytoplasm | 1.13.11.52 | BNA2 [YJR078W] | 12062417
N-formyl-L-kynurenine amidohydrolase | H2O + N-formyl-L-kynurenine -> formate + H+ + L-kynurenine | cytoplasm | 3.5.1.9 | BNA7 [YDR428C] | 18205391
kynureninase | H2O + L-kynurenine -> anthranilate + H+ + L-alanine | cytoplasm | 3.7.1.3 | BNA5 [YLR231C] | 12062417
kynurenine aminotransferase | L-kynurenine + pyruvate <-> H2O + L-alanine + kynurenic acid | cytoplasm | 2.6.1.7 | BNA3 [YJL060W] | 18205391
spontaneous kynurenic acid to quinaldic acid | 2 H+ + NADPH + kynurenic acid -> H2O + NADP(+) + quinaldic acid | cytoplasm | - | - | 18205391
kynurenine 3-monooxygenase | H+ + L-kynurenine + NADPH + oxygen -> 3-hydroxy-L-kynurenine + H2O + NADP(+) | cytoplasm | 1.14.13.9 | BNA4 [YBL098W] | 12062417
3-hydroxy-L-kynurenine hydrolase | 3-hydroxy-L-kynurenine + H2O -> 3-hydroxyanthranilate + H+ + L-alanine | cytoplasm | 3.7.1.3 | BNA5 [YLR231C] | -
3-hydroxyanthranilate 3,4-dioxygenase | 3-hydroxyanthranilate + oxygen -> 2-amino-3-carboxymuconate-6-semialdehyde | cytoplasm | 1.13.11.6 | BNA1 [YJR025C] | 9539135
spontaneous 2-amino-3-carboxymuconate-6-semialdehyde to quinolinate | 2-amino-3-carboxymuconate-6-semialdehyde -> H+ + H2O + quinolinate | cytoplasm | - | - | 18205391
3-hydroxykynurenine aminotransferase (2-oxoglutarate) | 2-oxoglutarate + 3-hydroxy-L-kynurenine -> H2O + L-glutamate + xanthurenate | cytoplasm | 2.6.1.7 | BNA3 [YJL060W] | -
kynurenine aminotransferase (2-oxoglutarate) | 2-oxoglutarate + L-kynurenine -> L-glutamate + 4-(2-aminophenyl)-2,4-dioxobutanoate | cytoplasm | 2.6.1.7 | BNA3 [YJL060W] | -
L-tyrosine N-formyltransferase | 10-formyl-THF + L-tyrosine -> H+ + N-formyl-L-tyrosine + THF | cytoplasm | - | DIT1 [YDR403W] | 8706696
N-formyltyrosine oxidase | H+ + 2 N-formyl-L-tyrosine + NADPH -> N,N'-diformyldityrosine + NADP(+) | cytoplasm | 1.14.14.- | DIT2 [YDR402C] and DIT1 [YDR403W] | 8706696
phytoceramidase | cerotic acid + phytosphingosine -> ceramide-2 (C26) + H2O | endoplasmic reticulum | 1.14.14.- | DIT2 [YDR402C] | -
Indole-3-acetamide amidohydrolase | H2O + (Indol-3-yl)acetamide -> ammonium + indole-3-acetate | cytoplasm | 3.5.1.4 | AMD2 [YDR242W] | -
5-Hydroxyindoleacetaldehyde:NAD+ oxidoreductase | H2O + NAD + 5-Hydroxyindoleacetaldehyde <-> 2 H+ + NADH + 5-Hydroxyindoleacetate | cytoplasm | 1.2.1.3 | HFD1 [YMR110C] | -